Triacylglycerol Synthesis in Homo sapiens
Subsystem of HOP_92_Zielinski_2017_core (PhysiCelldFBA/dfba_sbml_models), a genome-scale metabolic model of Homo sapiens. It holds 4 reactions and 11 genes.
The model file names no subsystems; reactions are grouped by the subsystem or pathway that their identifiers have in BiGG, VMH, KEGG or MetaCyc, so a group may be only a fragment of its pathway.

1. glycerol-3-phosphate acyltransferase
   R total Coenzyme A + Glycerol 3-phosphate => lysophosphatidic acid (homo sapiens) + CoA  (cytosol)
   Genes: GPAM

2. 1-acylglycerol-3-phosphate O-acyltransferase 1
   R total 2 coenzyme A + lysophosphatidic acid (homo sapiens) => CoA + phosphatidic acid (homo sapiens)  (cytosol)
   Genes: AGPAT4 or AGPAT5 or AGPAT3 or GPAT4 or AGPAT1 or AGPAT2 or AGPAT3

3. phosphatidic acid phosphatase
   H2O + phosphatidic acid (homo sapiens) => diacylglycerol (homo sapiens) + Phosphate  (cytosol)
   Genes: PLPP1 or PLPP1 or PLPP3 or PLPP2

4. lipase
   diacylglycerol (homo sapiens) + H2O => R total + H+ + monoacylglycerol 2 (homo sapiens)  (cytosol)
   Genes: LPL